Coproplasma_stercoravium_corn_gapFilled_adapted (ParkinsonLab/Chicken_microbiome): sedoheptulose bisphosphate bypass
Organism: an organism or community that the file does not name
4 reactions and 1 gene.

1. D-fructose-1,6-bisphosphate D-glyceraldehyde-3-phosphate-lyase (glycerone-phosphate-forming), EC 4.1.2.13, 4.1.2.7
   D-fructose-1,6-bisphosphate <-> Glyceraldehyde3-phosphate + Glycerone-phosphate  (cytosol)
   Genes: k141_811_1147_2010

2. Sedoheptulose 1,7-bisphosphate D-glyceraldehyde-3-phosphate-lyase, EC 4.1.2.13, 4.1.2.7
   Sedoheptulose 1,7-bisphosphate <-> Glycerone-phosphate + D-Erythrose4-phosphate  (cytosol)
   Genes: k141_811_1147_2010

3. D-Fructose 1-phosphate D-glyceraldehyde-3-phosphate-lyase, EC 4.1.2.13, 4.1.2.7
   D-fructose-1-phosphate <-> Glycerone-phosphate + D-Glyceraldehyde  (cytosol)
   Genes: k141_811_1147_2010

4. beta-D-fructose-1,6-bisphosphate D-glyceraldehyde-3-phosphate-lyase (glycerone-phosphate-forming), EC 4.1.2.13, 4.1.2.7
   1,6-di-O-phosphonato-beta-D-fructofuranose <-> Glyceraldehyde3-phosphate + Glycerone-phosphate  (cytosol)
   Genes: k141_811_1147_2010